Flavonoid, isoflavonoid, and polyphenol metabolism in Salmonella enterica subsp enterica serovar Enteritidis str 648905 5 18
Subsystem of AGORA2 Salmonella enterica subsp enterica serovar Enteritidis str 648905 5 18, a genome-scale metabolic model of Salmonella enterica subsp enterica serovar Enteritidis str 648905 5 18, version 2.01. It holds 22 reactions and 21 genes.

1. S-Adenosyl-L-methionine:zymosterol C-methyltransferase (AMZMT)
   S-Adenosyl-L-methionine + zymosterol ⇌ S-Adenosyl-L-homocysteine + Fecosterol + H+  (cytosol)
   Genes: WP_000816247.1 or SEEE5518_RS35705

2. S-Adenosyl-L-methionine: Cycloartenol Methyltransferase (CARTNLMT)
   S-Adenosyl-L-methionine + Cycloartenol ⇌ 24-Methylenecycloartanol + S-Adenosyl-L-homocysteine + H+  (cytosol)
   Genes: WP_000816247.1 or SEEE5518_RS35705

3. S-Adenosyl-L-methionine:cytochrome-c-L-lysine N6-methyltransferase (CCLYSMT)
   Protein N6,N6-dimethyl-L-lysine + S-Adenosyl-L-methionine ⇌ Protein N6,N6,N6-trimethyl-L-lysine + S-Adenosyl-L-homocysteine  (cytosol)
   Genes: SEEE5518_RS27570

4. S-Adenosyl-L-methionine:calmodulin-L-lysine N6-methyltransferase (CLYSMT)
   S-Adenosyl-L-methionine + Calmodulin L-lysine ⇌ S-Adenosyl-L-homocysteine + Calmodulin N6-methyl-L-lysine + H+  (cytosol)
   Genes: SEEE5518_RS27570

5. S-adenosyl-L-methionine:16-methoxy-2,3-dihydro-3-hydroxytabersonine N-methyltransferase (MDHHTMT)
   16-Methoxy-2,3-dihydro-3-hydroxytabersonine + S-Adenosyl-L-methionine ⇌ S-Adenosyl-L-homocysteine + Deacetoxyvindoline + H+  (cytosol)
   Genes: SEEE5518_RS25625 or WP_000805487.1

6. S-Adenosyl-L-methionine:5,7,4-trihydroxyflavone 4-O-methyltransferase (SMTHFMT)
   S-Adenosyl-L-methionine + Apigenin ⇌ Acacetin + S-Adenosyl-L-homocysteine + H+  (cytosol)
   Genes: WP_000098879.1 or SEEE5518_RS31010

7. hydroxycinnamoyl-CoA:anthocyanidin 3,5-diglucoside 5-O-glucoside-6-O-hydroxycinnamoyltransferase (HCCOAHCLT)
   Caffeoyl-CoA + Pelargonidin 3,5-di-beta-D-glucoside ⇌ CoA + H+ + Pelargonidin 3-glucoside 5-caffeoylglucoside  (cytosol)
   Genes: SEEE5518_RS37155

8. hydroxycinnamoyl-CoA:anthocyanidin 3,5-diglucoside 5-O-glucoside-6-O-hydroxycinnamoyltransferase (HCCOAHCMLT)
   Caffeoyl-CoA + Delphinidin 3,5-diglucoside ⇌ CoA + Delphinidin 3-glucoside 5-caffoyl-glucoside + H+  (cytosol)
   Genes: SEEE5518_RS37155

9. hydroxycinnamoyl-CoA:anthocyanidin 3,5-diglucoside 5-O-glucoside-6-O-hydroxycinnamoyltransferase (HCCOAHCT)
   4-coumaroyl-CoA(4-) + Pelargonidin 3,5-di-beta-D-glucoside ⇌ Pelargonidin 3-O-beta-D-glucoside 5-O-(6-coumaroyl-beta-D-glucoside) + CoA  (cytosol)
   Genes: SEEE5518_RS37155

10. hydroxycinnamoyl-CoA:anthocyanidin 3,5-diglucoside 5-O-glucoside-6-O-hydroxycinnamoyltransferase (HCLCOAHCT)
   4-coumaroyl-CoA(4-) + Delphinidin 3,5-diglucoside ⇌ Delphinidin 3-O-beta-D-glucoside 5-O-(6-coumaroyl-beta-D-glucoside) + CoA  (cytosol)
   Genes: SEEE5518_RS37155

11. hydroxycinnamoyl-CoA:anthocyanidin 3,5-diglucoside 5-O-glucoside-6-O-hydroxycinnamoyltransferase (HCMLCOAHCLT)
   Caffeoyl-CoA + Cyanin ⇌ Cyanidin 3-glucoside 5-caffeoylglucoside + CoA + H+  (cytosol)
   Genes: SEEE5518_RS37155

12. hydroxycinnamoyl-CoA:anthocyanidin 3,5-diglucoside 5-O-glucoside-6-O-hydroxycinnamoyltransferase (HCMLCOAHCT)
   4-coumaroyl-CoA(4-) + Cyanin ⇌ Cyanidin 3-O-beta-D-glucoside 5-O-(6-coumaroyl-beta-D-glucoside) + CoA  (cytosol)
   Genes: SEEE5518_RS37155

13. Kievitone-hydrate hydro-lyase (KVTNHHL)
   Kievitone hydrate ⇌ H2O + Kievitone  (cytosol)
   Genes: SEEE5518_RS34410

14. 4-Methylumbelliferyl-acetate acylhydrolase (MBFRLAAH)
   4-Methylumbelliferyl acetate + H2O ⇌ Acetate + H+ + Hymecromone  (cytosol)
   Genes: WP_000801777.1 or SEEE5518_RS41380

15. Malonyl-CoA:anthranilate N-malonyltransferase (MCOAMT)
   anthranilate + Malonyl-CoA ⇌ CoA + N-Malonylanthranilate  (cytosol)
   Genes: WP_001186670.1 or SEEE5518_RS25460

16. (R)-mandelate:NAD+ 2-oxidoreductase (MNDLTOR)
   NAD+ + (R)-Mandelate ⇌ Benzoylformate + H+ + NADH  (cytosol)
   Genes: WP_001289141.1 or WP_000799940.1 or SEEE5518_RS44535

17. RCH2NH2:oxygen oxidoreductase(deaminating)(flavin-containing) (OOR)
   H2O + H+ + O2 + RCH2NH2 → Aldehyde + Hydrogen peroxide + Ammonium  (cytosol)
   Genes: WP_001094307.1

18. quercetin:oxygen 2,3-oxidoreductase (decyclizing) (QRCTNOR)
   O2 + Quercetin ⇌ 2-Protocatechoylphloroglucinolcarboxylate + carbon monoxide  (cytosol)
   Genes: WP_000809969.1 or WP_000639789.1

19. (R)-(+)-Citronellal:NAD+ Oxidoreductase (RCTRNLOR)
   H2O + NAD+ + (R)-(+)-Citronellal ⇌ Citronellate + 2 H+ + NADH  (cytosol)
   Genes: SEEE5518_RS44535 or WP_000799940.1 or WP_001289141.1

20. (S)-(-)-Citronellal:NAD+ Oxidoreductase (SCTRNLOR)
   H2O + NAD+ + (S)-3,7-Dimethyloct-6-enal ⇌ Citronellate + 2 H+ + NADH  (cytosol)
   Genes: SEEE5518_RS44535 or WP_001289141.1 or WP_000799940.1

21. violaxanthin-neoxanthin isomerase (epoxide-opening) (VXNTHNNI)
   Violaxanthin ⇌ Neoxanthin  (cytosol)
   Genes: SEEE5518_RS42365 or SEEE5518_RS30620

22. violaxanthin-neoxanthin isomerase (epoxide-opening) (VXTHNNXI)
   9-cis-Neoxanthin ⇌ 9-cis-Violaxanthin  (cytosol)
   Genes: SEEE5518_RS42365 or SEEE5518_RS30620